72759.16 (emmamglass/PATHGENN): Exchange and demand reactions
Organism: Staphylococcus aureus
46 reactions.

Boundary reactions, extracellular, both ways: Phosphate; PAN; L-Methionine; Na+; L-Tyrosine; Ca2+; L-Cysteine; L-Proline; L-Lysine; Mg; Mn2+; L-Leucine; HYXN; L-Valine; L-Tryptophan; L-Glutamate; Co2+; L-Arginine; Cl-; Pyridoxol; K+; BIOT; Fe2+; L-Histidine; Riboflavin; Nicotinamide; Cytosine; Folate; L-Isoleucine; L-Alanine; L-Asparagine; L-Aspartate; L-Glutamine; Glycine; L-Phenylalanine; L-Serine; L-Threonine; D-Glucose.

Boundary reactions, cytosol, both ways: CoM; Nitrate; HTP; CoM-S-S-CoB; Sulfite; Allophanate; H2S2O3.

Boundary reactions, cytosol, leaves the system: Biomass.